A KEGG organism pathway
Organism: Leptolyngbya sp. IPPAS B-1204 (Prokaryotes > Bacteria > Cyanobacteriota > Leptolyngbya)
Projected from a reference pathway through KEGG orthologs, so not all of it need apply to this organism.
Only part of this genome's gene assignments is listed here.

Reactions:
* GTP => Formamidopyrimidine nucleoside triphosphate. GTP + H2O <=> Formamidopyrimidine nucleoside triphosphate (R00428, EC 3.5.4.16). Catalysed by GTP cyclohydrolase IA: folE (EDM05_055615).
* Formamidopyrimidine nucleoside triphosphate => 2,5-Diaminopyrimidine nucleoside triphosphate. Formamidopyrimidine nucleoside triphosphate + H2O <=> 2,5-Diaminopyrimidine nucleoside triphosphate + Formate (R05046, EC 3.5.4.16). Catalysed by GTP cyclohydrolase IA: folE.
* 2,5-Diaminopyrimidine nucleoside triphosphate <=> 2,5-Diamino-6-(5'-triphosphoryl-3',4'-trihydroxy-2'-oxopentyl)-amino-4-oxopyrimidine (R05048, EC 3.5.4.16). Catalysed by GTP cyclohydrolase IA: folE.
* 2,5-Diamino-6-(5'-triphosphoryl-3',4'-trihydroxy-2'-oxopentyl)-amino-4-oxopyrimidine => 7,8-Dihydroneopterin 3'-triphosphate. 7,8-Dihydroneopterin 3'-triphosphate + H2O <=> 2,5-Diamino-6-(5'-triphosphoryl-3',4'-trihydroxy-2'-oxopentyl)-amino-4-oxopyrimidine (R04639, EC 3.5.4.16). Catalysed by GTP cyclohydrolase IA: folE.
* GTP => 2,5-Diamino-6-(5-phospho-D-ribosylamino)pyrimidin-4(3H)-one. GTP + 4 H2O <=> Formate + 2,5-Diamino-6-(5-phospho-D-ribosylamino)pyrimidin-4(3H)-one + 2 Orthophosphate (R00425, EC 3.5.4.25). Catalysed by 3,4-dihydroxy 2-butanone 4-phosphate synthase / GTP cyclohydrolase II: ribBA (EDM05_57990).
* GTP => (8S)-3',8-Cyclo-7,8-dihydroguanosine 5'-triphosphate. GTP + S-Adenosyl-L-methionine + Reduced acceptor <=> (8S)-3',8-Cyclo-7,8-dihydroguanosine 5'-triphosphate + 5'-Deoxyadenosine + L-Methionine + Acceptor (R09394, EC 4.1.99.22). Catalysed by GTP 3',8-cyclase: moaA (EDM05_67630).
* (8S)-3',8-Cyclo-7,8-dihydroguanosine 5'-triphosphate => Precursor Z. (8S)-3',8-Cyclo-7,8-dihydroguanosine 5'-triphosphate + H2O <=> Precursor Z + Diphosphate (R11372, EC 4.6.1.17). Catalysed by cyclic pyranopterin monophosphate synthase: moaC (EDM05_007055).

The pathway described above: Folate biosynthesis - Leptolyngbya sp. IPPAS B-1204
KEGG pathway lepi00790
Class: Metabolism > Metabolism of cofactors and vitamins
